adenosylcobinamide-GDP biosynthesis from cobyrinate a,c-diamide in Phocaeicola dorei DSM 17855
Subsystem of Generated by homology with MetaCyc database (JunGeng/Microbiota-D3), a genome-scale metabolic model of Phocaeicola dorei DSM 17855. It holds 4 reactions and 4 genes.

1. adenosyl-cobyrate synthase;adenosyl-cobyric acid synthase (R345-RXN), EC 6.3.5.10
   4 ATP + adenosyl-cob(III)yrinate a,c-diamide + 4 L-glutamine + 4 H2O -> 4 ADP + adenosylcobyrate + 4 L-glutamate + 4 H+ + 4 phosphate  (system)
   Genes: GKD17_RS10810

2. adenosylcobinamide-phosphate synthase (RXN-6261), EC 6.3.1.10
   ATP + adenosylcobyrate + (R)-1-amino-2-propanol O-2-phosphate -> adenosyl-cobinamide phosphate + ADP + H+ + phosphate  (system)
   Genes: cbiB

3. adenosylcobinamide-phosphate guanylyltransferase;GTP:adenosylcobinamide-phosphate guanylyltransferase;cobinamide phosphate guanylyltransferase (COBINPGUANYLYLTRANS-RXN), EC 2.7.7.62
   adenosyl-cobinamide phosphate + GTP + H+ -> adenosylcobinamide-GDP + diphosphate  (system)
   Genes: cobU

4. cob(II)yrinate a,c-diamide reductase (R343-RXN)
   2 cob(II)yrinate a,c-diamide-[corrinoid adenosyltranferase] + Reduced-Flavoproteins -> 2 cob(I)yrinate a,c-diamide-[corrinoid adenosyltranferase] + Oxidized-Flavoproteins + 2 H+  (system)
   Genes: fldA